AGORA2 Streptococcus pneumoniae SPN032672: Urea cycle
Organism: Streptococcus pneumoniae SPN032672
4 reactions and 2 genes.

1. L-Glutamate 5-Semialdehyde Dehydratase (Spontaneous)
   L-Glutamate 5-semialdehyde => 1-Pyrroline-5-carboxylate + H2O + H+  (cytosol)
   Rhea 28237; KEGG R03314; MetaNetX MNXR99897

2. ornithine carbamoyltransferase, EC 2.1.3.3
   Carbamoyl phosphate + Ornithine <=> L-citrulline + H+ + phosphate  (cytosol)
   Genes: 869311.3.1044_21.peg
   MetaNetX MNXR51003

3. Ornithine Decarboxylase, EC 4.1.1.17
   H+ + Ornithine => CO2 + Putrescine  (cytosol)
   Rhea 22967; KEGG R00670; MetaNetX MNXR102209

4. Spermidine Synthase, EC 2.5.1.16
   S-Adenosylmethioninamine + Putrescine => 5-Methylthioadenosine + H+ + Spermidine  (cytosol)
   Genes: SPN032672_RS10870
   KEGG R01920; MetaNetX MNXR95860

Genes: 869311.3.1044_21.peg, SPN032672_RS10870